One subsystem of AGORA2 Streptococcus mutans DSM 20523, a genome-scale metabolic model of Streptococcus mutans DSM 20523, version 2.01: 13 reactions and 18 genes.

1. 3-deoxy-D-arabino-heptulosonate 7-phosphate synthetase, EC 4.1.2.15
   D-Erythrose 4-phosphate + H2O + Phosphoenolpyruvate => 2-Dehydro-3-deoxy-D-arabino-heptonate 7-phosphate + phosphate  (cytosol)

2. 3-dehydroquinate synthase, EC 4.2.3.4
   2-Dehydro-3-deoxy-D-arabino-heptonate 7-phosphate => 3-Dehydroquinate + phosphate  (cytosol)
   Genes: aroB [WP_002267405.1] or B093_RS0100455

3. 3-dehydroquinate dehydratase, irreversible, EC 4.2.1.10
   3-Dehydroquinate => 3-Dehydroshikimate + H2O  (cytosol)
   Genes: B093_RS0100465

4. shikimate dehydrogenase, EC 1.1.1.25
   3-Dehydroshikimate + H+ + NADPH <=> NADP+ + Shikimate  (cytosol)
   Genes: B093_RS0100460 or I6L88_RS05330 [WP_002267656.1]

5. shikimate kinase, EC 2.7.1.71
   ATP + Shikimate => ADP + H+ + Shikimate 5-phosphate  (cytosol)
   Genes: 1123310.3.87_1.peg

6. 3-phosphoshikimate 1-carboxyvinyltransferase, EC 2.5.1.19
   Phosphoenolpyruvate + Shikimate 5-phosphate <=> 5-O-(1-Carboxyvinyl)-3-phosphoshikimate + phosphate  (cytosol)
   Genes: 1123310.3.88_6.peg

7. chorismate synthase, EC 4.2.3.5
   5-O-(1-Carboxyvinyl)-3-phosphoshikimate => chorismate + phosphate  (cytosol)
   Genes: 1123310.3.91_9.peg

8. chorismate mutase, EC 5.4.99.5
   chorismate => Prephenate  (cytosol)
   Genes: 1123310.3.1189_10.peg or 1123310.3.316_10.peg

9. L-arogenate:2-oxoglutarate aminotransferase, EC 2.6.1.57
   L-Arogenate + Oxaloacetate <=> L-aspartate + Prephenate  (cytosol)
   Genes: 1123310.3.1175_20.peg or 1123310.3.1210_21.peg or 1123310.3.1692_18.peg or 1123310.3.59_21.peg

10. prephenate dehydratase, EC 4.2.1.51
   H+ + Prephenate => CO2 + H2O + keto-phenylpyruvate  (cytosol)
   Genes: 1123310.3.86_13.peg

11. Phenylalanine Transaminase, EC 2.6.1.1, 2.6.1.42, 2.6.1.5, 2.6.1.57, 2.6.1.58, 2.6.1.9
   2-Oxoglutarate + L-phenylalanine <=> L-glutamate + keto-phenylpyruvate  (cytosol)
   Genes: 1123310.3.1175_20.peg or 1123310.3.1210_21.peg or 1123310.3.1692_18.peg or 1123310.3.59_21.peg

12. 3,4-Dihydroxy-L-phenylalanine:2-oxoglutarate aminotransferase
   2 L-dopa + 2 2-Oxoglutarate <=> 2 3-(4-hydroxyphenyl)pyruvate + 2 L-glutamate + O2  (cytosol)
   Genes: serC [WP_002280198.1]

13. L-Phenylalanine Carboxy-Lyase, EC 4.1.1.28, 4.1.1.53
   H+ + L-phenylalanine => CO2 + 2-phenylethanamine  (cytosol)
   Genes: B093_RS0100745 or ppc [WP_002266077.1]

Genes: 1123310.3.1189_10.peg, 1123310.3.316_10.peg, 1123310.3.91_9.peg, serC, aroB, B093_RS0100455, B093_RS0100465, 1123310.3.1175_20.peg, 1123310.3.1210_21.peg, 1123310.3.1692_18.peg, 1123310.3.59_21.peg, B093_RS0100745, ppc, 1123310.3.86_13.peg, 1123310.3.88_6.peg, B093_RS0100460, I6L88_RS05330, 1123310.3.87_1.peg

Subsystem: Phenylalanine metabolism